A KEGG organism pathway
Organism: Pseudomonas aeruginosa B136-33 (Prokaryotes > Bacteria > other Gammaproteobacteria > Pseudomonas)
Projected from a reference pathway through KEGG orthologs, so not all of it need apply to this organism.

## Reaction sequence 1
(1) Acetyl-[acyl-carrier protein] + Malonyl-[acyl-carrier protein] => Acetoacetyl-[acp]. Acetyl-[acyl-carrier protein] + Malonyl-[acyl-carrier protein] <=> Acetoacetyl-[acp] + CO2 + Acyl-carrier protein (R04355, EC 2.3.1.179, 2.3.1.41). Catalysed by 3-oxoacyl-[acyl-carrier-protein] synthase I: G655_00505, G655_17165; 3-oxoacyl-[acyl-carrier-protein] synthase II: G655_09965, G655_18315.
(2) Acetoacetyl-[acp] => (3R)-3-Hydroxybutanoyl-[acyl-carrier protein]. (3R)-3-Hydroxybutanoyl-[acyl-carrier protein] + NADP+ <=> Acetoacetyl-[acp] + NADPH + H+ (R04533, EC 1.1.1.100). Catalysed by 3-oxoacyl-[acyl-carrier protein] reductase: fabG (G655_00920), G655_04235, fabG (G655_09955), G655_17865, fabG (G655_22575), fabG (G655_25215), G655_29035.
(3) (3R)-3-Hydroxybutanoyl-[acyl-carrier protein] => But-2-enoyl-[acyl-carrier protein]. (3R)-3-Hydroxybutanoyl-[acyl-carrier protein] <=> But-2-enoyl-[acyl-carrier protein] + H2O (R04428, EC 4.2.1.59). Catalysed by 3-hydroxyacyl-[acyl-carrier protein] dehydratase / trans-2-decenoyl-[acyl-carrier protein] isomerase: G655_17160; 3-hydroxyacyl-[acyl-carrier-protein] dehydratase: fabZ (G655_06570).
(4) But-2-enoyl-[acyl-carrier protein] => Butyryl-[acp]. Butyryl-[acp] + NAD+ <=> But-2-enoyl-[acyl-carrier protein] + NADH + H+ (R04429, EC 1.3.1.9). Catalysed by enoyl-[acyl-carrier protein] reductase I: G655_16125; enoyl-[acyl-carrier protein] reductase / trans-2-enoyl-CoA reductase (NAD+): G655_10040. Alternatively: Butyryl-[acp] + NADP+ <=> But-2-enoyl-[acyl-carrier protein] + NADPH + H+ (R04430, EC 1.3.1.10). Catalysed by enoyl-[acyl-carrier protein] reductase I: G655_16125.
(5) Butyryl-[acp] + Malonyl-[acyl-carrier protein] => 3-Oxohexanoyl-[acp]. Butyryl-[acp] + Malonyl-[acyl-carrier protein] <=> 3-Oxohexanoyl-[acp] + CO2 + Acyl-carrier protein (R04952, EC 2.3.1.179, 2.3.1.41). Catalysed by 3-oxoacyl-[acyl-carrier-protein] synthase I: G655_00505, G655_17165; 3-oxoacyl-[acyl-carrier-protein] synthase II: G655_09965, G655_18315.
(6) 3-Oxohexanoyl-[acp] => (3R)-3-Hydroxyhexanoyl-[acyl-carrier protein]. (3R)-3-Hydroxyhexanoyl-[acyl-carrier protein] + NADP+ <=> 3-Oxohexanoyl-[acp] + NADPH + H+ (R04953, EC 1.1.1.100). Catalysed by 3-oxoacyl-[acyl-carrier protein] reductase: fabG, G655_04235, G655_17865, G655_29035.
(7) (3R)-3-Hydroxyhexanoyl-[acyl-carrier protein] => trans-Hex-2-enoyl-[acp]. (3R)-3-Hydroxyhexanoyl-[acyl-carrier protein] <=> trans-Hex-2-enoyl-[acp] + H2O (R04954, EC 4.2.1.59). Catalysed by 3-hydroxyacyl-[acyl-carrier protein] dehydratase / trans-2-decenoyl-[acyl-carrier protein] isomerase: G655_17160; 3-hydroxyacyl-[acyl-carrier-protein] dehydratase: fabZ.
(8) trans-Hex-2-enoyl-[acp] => Hexanoyl-[acp]. Hexanoyl-[acp] + NAD+ <=> trans-Hex-2-enoyl-[acp] + NADH + H+ (R04955, EC 1.3.1.9). Catalysed by enoyl-[acyl-carrier protein] reductase I: G655_16125; enoyl-[acyl-carrier protein] reductase / trans-2-enoyl-CoA reductase (NAD+): G655_10040. Alternatively: Hexanoyl-[acp] + NADP+ <=> trans-Hex-2-enoyl-[acp] + NADPH + H+ (R04956, EC 1.3.1.10). Catalysed by enoyl-[acyl-carrier protein] reductase I: G655_16125.
(9) Hexanoyl-[acp] + Malonyl-[acyl-carrier protein] => 3-Oxooctanoyl-[acp]. Hexanoyl-[acp] + Malonyl-[acyl-carrier protein] <=> 3-Oxooctanoyl-[acp] + CO2 + Acyl-carrier protein (R04957, EC 2.3.1.179, 2.3.1.41). Catalysed by 3-oxoacyl-[acyl-carrier-protein] synthase I: G655_00505, G655_17165; 3-oxoacyl-[acyl-carrier-protein] synthase II: G655_09965, G655_18315.
(10) 3-Oxooctanoyl-[acp] => (3R)-3-Hydroxyoctanoyl-[acyl-carrier protein]. (3R)-3-Hydroxyoctanoyl-[acyl-carrier protein] + NADP+ <=> 3-Oxooctanoyl-[acp] + NADPH + H+ (R04536, EC 1.1.1.100). Catalysed by 3-oxoacyl-[acyl-carrier protein] reductase: fabG, G655_04235, G655_17865, G655_29035.
(11) (3R)-3-Hydroxyoctanoyl-[acyl-carrier protein] => trans-Oct-2-enoyl-[acp]. (3R)-3-Hydroxyoctanoyl-[acyl-carrier protein] <=> trans-Oct-2-enoyl-[acp] + H2O (R04537, EC 4.2.1.59). Catalysed by 3-hydroxyacyl-[acyl-carrier protein] dehydratase / trans-2-decenoyl-[acyl-carrier protein] isomerase: G655_17160; 3-hydroxyacyl-[acyl-carrier-protein] dehydratase: fabZ.
(12) trans-Oct-2-enoyl-[acp] => Octanoyl-[acp]. Octanoyl-[acp] + NAD+ <=> trans-Oct-2-enoyl-[acp] + NADH + H+ (R04958, EC 1.3.1.9). Catalysed by enoyl-[acyl-carrier protein] reductase I: G655_16125; enoyl-[acyl-carrier protein] reductase / trans-2-enoyl-CoA reductase (NAD+): G655_10040. Alternatively: Octanoyl-[acp] + NADP+ <=> trans-Oct-2-enoyl-[acp] + NADPH + H+ (R04959, EC 1.3.1.10). Catalysed by enoyl-[acyl-carrier protein] reductase I: G655_16125.
(13) Octanoyl-[acp] + Malonyl-[acyl-carrier protein] => 3-Oxodecanoyl-[acp]. Octanoyl-[acp] + Malonyl-[acyl-carrier protein] <=> 3-Oxodecanoyl-[acp] + CO2 + Acyl-carrier protein (R04960, EC 2.3.1.179, 2.3.1.41). Catalysed by 3-oxoacyl-[acyl-carrier-protein] synthase I: G655_00505, G655_17165; 3-oxoacyl-[acyl-carrier-protein] synthase II: G655_09965, G655_18315.
(14) 3-Oxodecanoyl-[acp] => (3R)-3-Hydroxydecanoyl-[acyl-carrier protein]. (3R)-3-Hydroxydecanoyl-[acyl-carrier protein] + NADP+ <=> 3-Oxodecanoyl-[acp] + NADPH (R04534, EC 1.1.1.100). Catalysed by 3-oxoacyl-[acyl-carrier protein] reductase: fabG, G655_04235, G655_17865, G655_29035.
(15) (3R)-3-Hydroxydecanoyl-[acyl-carrier protein] => trans-Dec-2-enoyl-[acp]. (3R)-3-Hydroxydecanoyl-[acyl-carrier protein] <=> trans-Dec-2-enoyl-[acp] + H2O (R04535, EC 4.2.1.59). Catalysed by 3-hydroxyacyl-[acyl-carrier protein] dehydratase / trans-2-decenoyl-[acyl-carrier protein] isomerase: G655_17160; 3-hydroxyacyl-[acyl-carrier-protein] dehydratase: fabZ.
(16) trans-Dec-2-enoyl-[acp] => Decanoyl-[acp]. Decanoyl-[acp] + NAD+ <=> trans-Dec-2-enoyl-[acp] + NADH + H+ (R04961, EC 1.3.1.9). Catalysed by enoyl-[acyl-carrier protein] reductase I: G655_16125; enoyl-[acyl-carrier protein] reductase / trans-2-enoyl-CoA reductase (NAD+): G655_10040. Alternatively: Decanoyl-[acp] + NADP+ <=> trans-Dec-2-enoyl-[acp] + NADPH + H+ (R04962, EC 1.3.1.10). Catalysed by enoyl-[acyl-carrier protein] reductase I: G655_16125.
(17) Decanoyl-[acp] + Malonyl-[acyl-carrier protein] => 3-Oxododecanoyl-[acp]. Decanoyl-[acp] + Malonyl-[acyl-carrier protein] <=> 3-Oxododecanoyl-[acp] + CO2 + Acyl-carrier protein (R04963, EC 2.3.1.179, 2.3.1.41). Catalysed by 3-oxoacyl-[acyl-carrier-protein] synthase I: G655_00505, G655_17165; 3-oxoacyl-[acyl-carrier-protein] synthase II: G655_09965, G655_18315.
(18) 3-Oxododecanoyl-[acp] => (3R)-3-Hydroxydodecanoyl-[acyl-carrier protein]. (3R)-3-Hydroxydodecanoyl-[acyl-carrier protein] + NADP+ <=> 3-Oxododecanoyl-[acp] + NADPH + H+ (R04964, EC 1.1.1.100). Catalysed by 3-oxoacyl-[acyl-carrier protein] reductase: fabG, G655_04235, G655_17865, G655_29035.
(19) (3R)-3-Hydroxydodecanoyl-[acyl-carrier protein] => trans-Dodec-2-enoyl-[acp]. (3R)-3-Hydroxydodecanoyl-[acyl-carrier protein] <=> trans-Dodec-2-enoyl-[acp] + H2O (R04965, EC 4.2.1.59). Catalysed by 3-hydroxyacyl-[acyl-carrier protein] dehydratase / trans-2-decenoyl-[acyl-carrier protein] isomerase: G655_17160; 3-hydroxyacyl-[acyl-carrier-protein] dehydratase: fabZ.
(20) trans-Dodec-2-enoyl-[acp] => Dodecanoyl-[acyl-carrier protein]. Dodecanoyl-[acyl-carrier protein] + NAD+ <=> trans-Dodec-2-enoyl-[acp] + NADH + H+ (R04724, EC 1.3.1.9). Catalysed by enoyl-[acyl-carrier protein] reductase I: G655_16125; enoyl-[acyl-carrier protein] reductase / trans-2-enoyl-CoA reductase (NAD+): G655_10040. Alternatively: Dodecanoyl-[acyl-carrier protein] + NADP+ <=> trans-Dodec-2-enoyl-[acp] + NADPH + H+ (R04725, EC 1.3.1.10). Catalysed by enoyl-[acyl-carrier protein] reductase I: G655_16125.
(21) Dodecanoyl-[acyl-carrier protein] + Malonyl-[acyl-carrier protein] => 3-Oxotetradecanoyl-[acp]. Dodecanoyl-[acyl-carrier protein] + Malonyl-[acyl-carrier protein] <=> 3-Oxotetradecanoyl-[acp] + CO2 + Acyl-carrier protein (R04726, EC 2.3.1.179, 2.3.1.41). Catalysed by 3-oxoacyl-[acyl-carrier-protein] synthase I: G655_00505, G655_17165; 3-oxoacyl-[acyl-carrier-protein] synthase II: G655_09965, G655_18315.
(22) 3-Oxotetradecanoyl-[acp] => (3R)-3-Hydroxytetradecanoyl-[acyl-carrier protein]. (3R)-3-Hydroxytetradecanoyl-[acyl-carrier protein] + NADP+ <=> 3-Oxotetradecanoyl-[acp] + NADPH + H+ (R04566, EC 1.1.1.100). Catalysed by 3-oxoacyl-[acyl-carrier protein] reductase: fabG, G655_04235, G655_17865, G655_29035.
(23) (3R)-3-Hydroxytetradecanoyl-[acyl-carrier protein] => trans-Tetradec-2-enoyl-[acp]. (3R)-3-Hydroxytetradecanoyl-[acyl-carrier protein] <=> trans-Tetradec-2-enoyl-[acp] + H2O (R04568, EC 4.2.1.59). Catalysed by 3-hydroxyacyl-[acyl-carrier protein] dehydratase / trans-2-decenoyl-[acyl-carrier protein] isomerase: G655_17160; 3-hydroxyacyl-[acyl-carrier-protein] dehydratase: fabZ.
(24) trans-Tetradec-2-enoyl-[acp] => Tetradecanoyl-[acp]. Tetradecanoyl-[acp] + NAD+ <=> trans-Tetradec-2-enoyl-[acp] + NADH + H+ (R04966, EC 1.3.1.9). Catalysed by enoyl-[acyl-carrier protein] reductase I: G655_16125; enoyl-[acyl-carrier protein] reductase / trans-2-enoyl-CoA reductase (NAD+): G655_10040. Alternatively: Tetradecanoyl-[acp] + NADP+ <=> trans-Tetradec-2-enoyl-[acp] + NADPH + H+ (R04967, EC 1.3.1.10). Catalysed by enoyl-[acyl-carrier protein] reductase I: G655_16125.
(25) Tetradecanoyl-[acp] + Malonyl-[acyl-carrier protein] => 3-Oxohexadecanoyl-[acp]. Tetradecanoyl-[acp] + Malonyl-[acyl-carrier protein] <=> 3-Oxohexadecanoyl-[acp] + CO2 + Acyl-carrier protein (R04968, EC 2.3.1.179, 2.3.1.41). Catalysed by 3-oxoacyl-[acyl-carrier-protein] synthase I: G655_00505, G655_17165; 3-oxoacyl-[acyl-carrier-protein] synthase II: G655_09965, G655_18315.
(26) 3-Oxohexadecanoyl-[acp] => (3R)-3-Hydroxypalmitoyl-[acyl-carrier protein]. (3R)-3-Hydroxypalmitoyl-[acyl-carrier protein] + NADP+ <=> 3-Oxohexadecanoyl-[acp] + NADPH + H+ (R04543, EC 1.1.1.100). Catalysed by 3-oxoacyl-[acyl-carrier protein] reductase: fabG, G655_04235, G655_17865, G655_29035.
(27) (3R)-3-Hydroxypalmitoyl-[acyl-carrier protein] => trans-Hexadec-2-enoyl-[acp]. (3R)-3-Hydroxypalmitoyl-[acyl-carrier protein] <=> trans-Hexadec-2-enoyl-[acp] + H2O (R04544, EC 4.2.1.59). Catalysed by 3-hydroxyacyl-[acyl-carrier protein] dehydratase / trans-2-decenoyl-[acyl-carrier protein] isomerase: G655_17160; 3-hydroxyacyl-[acyl-carrier-protein] dehydratase: fabZ.
(28) trans-Hexadec-2-enoyl-[acp] => Hexadecanoyl-[acp]. Hexadecanoyl-[acp] + NAD+ <=> trans-Hexadec-2-enoyl-[acp] + NADH + H+ (R04969, EC 1.3.1.9). Catalysed by enoyl-[acyl-carrier protein] reductase I: G655_16125; enoyl-[acyl-carrier protein] reductase / trans-2-enoyl-CoA reductase (NAD+): G655_10040. Alternatively: Hexadecanoyl-[acp] + NADP+ <=> trans-Hexadec-2-enoyl-[acp] + NADPH + H+ (R04970, EC 1.3.1.10). Catalysed by enoyl-[acyl-carrier protein] reductase I: G655_16125.

## Reaction sequence 2 (genes listed for only part of it)
(1) Palmitoyl-CoA => trans-Hexadec-2-enoyl-CoA. Palmitoyl-CoA + FAD <=> trans-Hexadec-2-enoyl-CoA + FADH2 (R01279, EC 1.3.8.7, 1.3.8.8, 1.3.99.-). Catalysed by acyl-CoA dehydrogenase: G655_12265, G655_14030, G655_17545, G655_20955, G655_26240, G655_26320; long-chain-acyl-CoA dehydrogenase: G655_19310, G655_22805; acyl-CoA dehydrogenase: fadE (G655_10795).
(2) trans-Hexadec-2-enoyl-CoA <=> (S)-3-Hydroxyhexadecanoyl-CoA. (S)-3-Hydroxyhexadecanoyl-CoA <=> trans-Hexadec-2-enoyl-CoA + H2O (R04738, EC 4.2.1.17). Catalysed by enoyl-CoA hydratase: G655_06840, G655_17065; 3-hydroxyacyl-CoA dehydrogenase / enoyl-CoA hydratase / 3-hydroxybutyryl-CoA epimerase: G655_16485; 3-hydroxyacyl-CoA dehydrogenase / enoyl-CoA hydratase / 3-hydroxybutyryl-CoA epimerase / enoyl-CoA isomerase: fadB (G655_09715).
(3) (S)-3-Hydroxyhexadecanoyl-CoA <=> 3-Oxopalmitoyl-CoA. (S)-3-Hydroxyhexadecanoyl-CoA + NAD+ <=> 3-Oxopalmitoyl-CoA + NADH + H+ (R04737, EC 1.1.1.35). Catalysed by 3-hydroxyacyl-CoA dehydrogenase / enoyl-CoA hydratase / 3-hydroxybutyryl-CoA epimerase: G655_16485; 3-hydroxyacyl-CoA dehydrogenase / enoyl-CoA hydratase / 3-hydroxybutyryl-CoA epimerase / enoyl-CoA isomerase: fadB.
(4) 3-Oxopalmitoyl-CoA <=> Tetradecanoyl-CoA + Acetyl-CoA. Tetradecanoyl-CoA + Acetyl-CoA <=> CoA + 3-Oxopalmitoyl-CoA (R03991, EC 2.3.1.16). Catalysed by acetyl-CoA acyltransferase: G655_07445, fadA (G655_09720), G655_10095.
(5) Tetradecanoyl-CoA => trans-Tetradec-2-enoyl-CoA. Tetradecanoyl-CoA + FAD <=> trans-Tetradec-2-enoyl-CoA + FADH2 (R03990, EC 1.3.8.7, 1.3.8.8, 1.3.99.-). Catalysed by acyl-CoA dehydrogenase: G655_12265, G655_14030, G655_17545, G655_20955, G655_26240, G655_26320; long-chain-acyl-CoA dehydrogenase: G655_19310, G655_22805; acyl-CoA dehydrogenase: fadE.
(6) trans-Tetradec-2-enoyl-CoA <=> (S)-3-Hydroxytetradecanoyl-CoA. (S)-3-Hydroxytetradecanoyl-CoA <=> trans-Tetradec-2-enoyl-CoA + H2O (R04740, EC 4.2.1.17). Catalysed by enoyl-CoA hydratase: G655_06840, G655_17065; 3-hydroxyacyl-CoA dehydrogenase / enoyl-CoA hydratase / 3-hydroxybutyryl-CoA epimerase: G655_16485; 3-hydroxyacyl-CoA dehydrogenase / enoyl-CoA hydratase / 3-hydroxybutyryl-CoA epimerase / enoyl-CoA isomerase: fadB.
(7) (S)-3-Hydroxytetradecanoyl-CoA <=> 3-Oxotetradecanoyl-CoA. (S)-3-Hydroxytetradecanoyl-CoA + NAD+ <=> 3-Oxotetradecanoyl-CoA + NADH (R04739, EC 1.1.1.35). Catalysed by 3-hydroxyacyl-CoA dehydrogenase / enoyl-CoA hydratase / 3-hydroxybutyryl-CoA epimerase: G655_16485; 3-hydroxyacyl-CoA dehydrogenase / enoyl-CoA hydratase / 3-hydroxybutyryl-CoA epimerase / enoyl-CoA isomerase: fadB.
(8) 3-Oxotetradecanoyl-CoA <=> Lauroyl-CoA + Acetyl-CoA. Lauroyl-CoA + Acetyl-CoA <=> CoA + 3-Oxotetradecanoyl-CoA (R03858, EC 2.3.1.16). Catalysed by acetyl-CoA acyltransferase: G655_07445, fadA, G655_10095.
(9) Lauroyl-CoA => 2-trans-Dodecenoyl-CoA. Lauroyl-CoA + FAD <=> 2-trans-Dodecenoyl-CoA + FADH2 (R03857, EC 1.3.8.7, 1.3.8.8, 1.3.99.-). Catalysed by acyl-CoA dehydrogenase: G655_12265, G655_14030, G655_17545, G655_20955, G655_26240, G655_26320; long-chain-acyl-CoA dehydrogenase: G655_19310, G655_22805; acyl-CoA dehydrogenase: fadE.
(10) 2-trans-Dodecenoyl-CoA <=> (S)-3-Hydroxydodecanoyl-CoA. (S)-3-Hydroxydodecanoyl-CoA <=> 2-trans-Dodecenoyl-CoA + H2O (R04170, EC 4.2.1.17). Catalysed by enoyl-CoA hydratase: G655_06840, G655_17065; 3-hydroxyacyl-CoA dehydrogenase / enoyl-CoA hydratase / 3-hydroxybutyryl-CoA epimerase: G655_16485; 3-hydroxyacyl-CoA dehydrogenase / enoyl-CoA hydratase / 3-hydroxybutyryl-CoA epimerase / enoyl-CoA isomerase: fadB.
(11) (S)-3-Hydroxydodecanoyl-CoA <=> 3-Oxododecanoyl-CoA. (S)-3-Hydroxydodecanoyl-CoA + NAD+ <=> 3-Oxododecanoyl-CoA + NADH + H+ (R04741, EC 1.1.1.35). Catalysed by 3-hydroxyacyl-CoA dehydrogenase / enoyl-CoA hydratase / 3-hydroxybutyryl-CoA epimerase: G655_16485; 3-hydroxyacyl-CoA dehydrogenase / enoyl-CoA hydratase / 3-hydroxybutyryl-CoA epimerase / enoyl-CoA isomerase: fadB.
(12) 3-Oxododecanoyl-CoA <=> Decanoyl-CoA + Acetyl-CoA. Decanoyl-CoA + Acetyl-CoA <=> CoA + 3-Oxododecanoyl-CoA (R04742, EC 2.3.1.16). Catalysed by acetyl-CoA acyltransferase: G655_07445, fadA, G655_10095.
(13) Decanoyl-CoA => trans-Dec-2-enoyl-CoA. Decanoyl-CoA + FAD <=> trans-Dec-2-enoyl-CoA + FADH2 (R04754, EC 1.3.8.7, 1.3.8.8, 1.3.99.-). Catalysed by acyl-CoA dehydrogenase: G655_12265, G655_14030, G655_17545, G655_20955, G655_26240, G655_26320; long-chain-acyl-CoA dehydrogenase: G655_19310, G655_22805; acyl-CoA dehydrogenase: fadE.
(14) trans-Dec-2-enoyl-CoA <=> (S)-Hydroxydecanoyl-CoA. (S)-Hydroxydecanoyl-CoA <=> trans-Dec-2-enoyl-CoA + H2O (R04744, EC 4.2.1.17). Catalysed by enoyl-CoA hydratase: G655_06840, G655_17065; 3-hydroxyacyl-CoA dehydrogenase / enoyl-CoA hydratase / 3-hydroxybutyryl-CoA epimerase: G655_16485; 3-hydroxyacyl-CoA dehydrogenase / enoyl-CoA hydratase / 3-hydroxybutyryl-CoA epimerase / enoyl-CoA isomerase: fadB.
(15) (S)-Hydroxydecanoyl-CoA <=> 3-Oxodecanoyl-CoA. Reaction R04743. No gene is listed for this step.
(16) 3-Oxodecanoyl-CoA <=> Octanoyl-CoA + Acetyl-CoA. Octanoyl-CoA + Acetyl-CoA <=> CoA + 3-Oxodecanoyl-CoA (R03778, EC 2.3.1.16). Catalysed by acetyl-CoA acyltransferase: G655_07445, fadA, G655_10095.
(17) Octanoyl-CoA => trans-Oct-2-enoyl-CoA. Octanoyl-CoA + FAD <=> trans-Oct-2-enoyl-CoA + FADH2 (R03777, EC 1.3.8.7, 1.3.8.8, 1.3.99.-). Catalysed by acyl-CoA dehydrogenase: G655_12265, G655_14030, G655_17545, G655_20955, G655_26240, G655_26320; long-chain-acyl-CoA dehydrogenase: G655_19310, G655_22805; acyl-CoA dehydrogenase: fadE.
(18) trans-Oct-2-enoyl-CoA <=> (S)-3-Hydroxyoctanoyl-CoA. (S)-3-Hydroxyoctanoyl-CoA <=> trans-Oct-2-enoyl-CoA + H2O (R04746, EC 4.2.1.17). Catalysed by enoyl-CoA hydratase: G655_06840, G655_17065; 3-hydroxyacyl-CoA dehydrogenase / enoyl-CoA hydratase / 3-hydroxybutyryl-CoA epimerase: G655_16485; 3-hydroxyacyl-CoA dehydrogenase / enoyl-CoA hydratase / 3-hydroxybutyryl-CoA epimerase / enoyl-CoA isomerase: fadB.
(19) (S)-3-Hydroxyoctanoyl-CoA <=> 3-Oxooctanoyl-CoA. (S)-3-Hydroxyoctanoyl-CoA + NAD+ <=> 3-Oxooctanoyl-CoA + NADH + H+ (R04745, EC 1.1.1.35). Catalysed by 3-hydroxyacyl-CoA dehydrogenase / enoyl-CoA hydratase / 3-hydroxybutyryl-CoA epimerase: G655_16485; 3-hydroxyacyl-CoA dehydrogenase / enoyl-CoA hydratase / 3-hydroxybutyryl-CoA epimerase / enoyl-CoA isomerase: fadB.
(20) 3-Oxooctanoyl-CoA <=> Hexanoyl-CoA + Acetyl-CoA. Hexanoyl-CoA + Acetyl-CoA <=> CoA + 3-Oxooctanoyl-CoA (R04747, EC 2.3.1.16). Catalysed by acetyl-CoA acyltransferase: G655_07445, fadA, G655_10095.
(21) Hexanoyl-CoA => trans-Hex-2-enoyl-CoA. Hexanoyl-CoA + FAD <=> trans-Hex-2-enoyl-CoA + FADH2 (R04751, EC 1.3.8.1, 1.3.8.7, 1.3.8.8, 1.3.99.-). Catalysed by butyryl-CoA dehydrogenase: G655_12255; acyl-CoA dehydrogenase: G655_12265, G655_14030, G655_17545, G655_20955, G655_26240, G655_26320; long-chain-acyl-CoA dehydrogenase: G655_19310, G655_22805; acyl-CoA dehydrogenase: fadE.
(22) trans-Hex-2-enoyl-CoA <=> (S)-Hydroxyhexanoyl-CoA. (S)-Hydroxyhexanoyl-CoA <=> trans-Hex-2-enoyl-CoA + H2O (R04749, EC 4.2.1.17). Catalysed by enoyl-CoA hydratase: G655_06840, G655_17065; 3-hydroxyacyl-CoA dehydrogenase / enoyl-CoA hydratase / 3-hydroxybutyryl-CoA epimerase: G655_16485; 3-hydroxyacyl-CoA dehydrogenase / enoyl-CoA hydratase / 3-hydroxybutyryl-CoA epimerase / enoyl-CoA isomerase: fadB.
(23) (S)-Hydroxyhexanoyl-CoA <=> 3-Oxohexanoyl-CoA. (S)-Hydroxyhexanoyl-CoA + NAD+ <=> 3-Oxohexanoyl-CoA + NADH + H+ (R04748, EC 1.1.1.35). Catalysed by 3-hydroxyacyl-CoA dehydrogenase / enoyl-CoA hydratase / 3-hydroxybutyryl-CoA epimerase: G655_16485; 3-hydroxyacyl-CoA dehydrogenase / enoyl-CoA hydratase / 3-hydroxybutyryl-CoA epimerase / enoyl-CoA isomerase: fadB.
(24) 3-Oxohexanoyl-CoA <=> Butanoyl-CoA + Acetyl-CoA. Acetyl-CoA + Butanoyl-CoA <=> CoA + 3-Oxohexanoyl-CoA (R01177, EC 2.3.1.16, 2.3.1.9). Catalysed by acetyl-CoA C-acetyltransferase: G655_05055, G655_12250, G655_15100, G655_16490, G655_25210; acetyl-CoA acyltransferase: G655_07445, fadA, G655_10095.
(25) Butanoyl-CoA <=> Crotonoyl-CoA. Butanoyl-CoA + FAD <=> FADH2 + Crotonoyl-CoA (R01175, EC 1.3.8.1, 1.3.8.7, 1.3.99.-). Catalysed by butyryl-CoA dehydrogenase: G655_12255; acyl-CoA dehydrogenase: G655_12265, G655_14030, G655_17545, G655_20955, G655_26240, G655_26320; acyl-CoA dehydrogenase: fadE.
(26) Crotonoyl-CoA <=> (S)-3-Hydroxybutanoyl-CoA. (S)-3-Hydroxybutanoyl-CoA <=> Crotonoyl-CoA + H2O (R03026, EC 4.2.1.17). Catalysed by enoyl-CoA hydratase: G655_06840, G655_17065; 3-hydroxyacyl-CoA dehydrogenase / enoyl-CoA hydratase / 3-hydroxybutyryl-CoA epimerase: G655_16485; 3-hydroxyacyl-CoA dehydrogenase / enoyl-CoA hydratase / 3-hydroxybutyryl-CoA epimerase / enoyl-CoA isomerase: fadB.
(27) (S)-3-Hydroxybutanoyl-CoA <=> Acetoacetyl-CoA. (S)-3-Hydroxybutanoyl-CoA + NAD+ <=> Acetoacetyl-CoA + NADH + H+ (R01975, EC 1.1.1.35). Catalysed by 3-hydroxyacyl-CoA dehydrogenase / enoyl-CoA hydratase / 3-hydroxybutyryl-CoA epimerase: G655_16485; 3-hydroxyacyl-CoA dehydrogenase / enoyl-CoA hydratase / 3-hydroxybutyryl-CoA epimerase / enoyl-CoA isomerase: fadB.
(28) Acetoacetyl-CoA <=> Acetyl-CoA. 2 Acetyl-CoA <=> CoA + Acetoacetyl-CoA (R00238, EC 2.3.1.16, 2.3.1.9). Catalysed by acetyl-CoA C-acetyltransferase: G655_05055, G655_12250, G655_15100, G655_16490, G655_25210; acetyl-CoA acyltransferase: G655_07445, fadA, G655_10095.

## Reaction sequence 3 (genes listed for only part of it)
(1) Acetyl-CoA => Malonyl-CoA. ATP + Acetyl-CoA + HCO3- <=> ADP + Orthophosphate + Malonyl-CoA (R00742, EC 6.4.1.2). Catalysed by acetyl-CoA carboxylase, biotin carboxylase subunit: G655_02505, G655_25570; acetyl-CoA carboxylase carboxyl transferase subunit alpha: G655_06600; acetyl-CoA carboxylase carboxyl transferase subunit beta: G655_09235; acetyl-CoA carboxylase biotin carboxyl carrier protein: G655_02500, G655_25565.
(2) Malonyl-CoA => Malonyl-[acyl-carrier protein]. Malonyl-CoA + Acyl-carrier protein <=> CoA + Malonyl-[acyl-carrier protein] (R01626, EC 2.3.1.39). Catalysed by [acyl-carrier-protein] S-malonyltransferase: G655_09950.
(3) From the substrate of step 1: Acetyl-CoA => Acetyl-[acyl-carrier protein]. Reaction R01624. No gene is listed for this step.
(4) Acetyl-[acyl-carrier protein] + Malonyl-[acyl-carrier protein] => Acetoacetyl-[acp]. Reaction R04355 (G655_00505, G655_17165, G655_09965, G655_18315), as in step 1 of reaction sequence 1.
  Alternative to steps 3-4: Acetyl-CoA + Malonyl-[acyl-carrier protein] => Acetoacetyl-[acp]. Acetyl-CoA + Malonyl-[acyl-carrier protein] <=> Acetoacetyl-[acp] + CoA + CO2 (R10707, EC 2.3.1.180). Catalysed by 3-oxoacyl-[acyl-carrier-protein] synthase III: G655_08095, G655_19830; acetoacetyl-[acyl-carrier protein] synthase: G655_27235.

## Further reactions
  Hexadecanoic acid => Palmitoyl-CoA. ATP + Hexadecanoic acid + CoA <=> AMP + Palmitoyl-CoA + Diphosphate (R01280, EC 6.2.1.3). Catalysed by long-chain-fatty-acid---CoA ligase: G655_08275, G655_08280, G655_17125.
  Hexadecanoyl-[acp] => 3-Oxostearoyl-[acp]. Hexadecanoyl-[acp] + Malonyl-[acyl-carrier protein] <=> 3-Oxostearoyl-[acp] + Acyl-carrier protein + CO2 (R07762, EC 2.3.1.179, 2.3.1.41). Catalysed by 3-oxoacyl-[acyl-carrier-protein] synthase I: G655_00505, G655_17165; 3-oxoacyl-[acyl-carrier-protein] synthase II: G655_09965, G655_18315.
  3-Oxostearoyl-[acp] => (3R)-3-Hydroxyoctadecanoyl-[acyl-carrier protein]. 3-Oxostearoyl-[acp] + NADPH + H+ <=> (3R)-3-Hydroxyoctadecanoyl-[acyl-carrier protein] + NADP+ (R07763, EC 1.1.1.100). Catalysed by 3-oxoacyl-[acyl-carrier protein] reductase: fabG, G655_04235, G655_17865, G655_29035.
  (3R)-3-Hydroxyoctadecanoyl-[acyl-carrier protein] => (2E)-Octadecenoyl-[acp]. (3R)-3-Hydroxyoctadecanoyl-[acyl-carrier protein] <=> (2E)-Octadecenoyl-[acp] + H2O (R07764, EC 2.3.1.-, 4.2.1.-). Catalysed by 3-hydroxyacyl-[acyl-carrier-protein] dehydratase: fabZ.
  (2E)-Octadecenoyl-[acp] => Octadecanoyl-[acyl-carrier protein]. (2E)-Octadecenoyl-[acp] + NADH + H+ <=> Octadecanoyl-[acyl-carrier protein] + NAD+ (R07765, EC 1.3.1.9). Catalysed by enoyl-[acyl-carrier protein] reductase I: G655_16125.
  Links Stearoyl-CoA and Oleoyl-CoA. Stearoyl-CoA + 2 Ferrocytochrome b5 + Oxygen + 2 H+ <=> Oleoyl-CoA + 2 Ferricytochrome b5 + 2 H2O (R02222, EC 1.14.19.1). Catalysed by stearoyl-CoA desaturase (Delta-9 desaturase): G655_01440.
  Links Stearoyl-CoA and Oleoyl-CoA. Stearoyl-CoA + NADPH + H+ + Oxygen <=> Oleoyl-CoA + NADP+ + 2 H2O (R12048, EC 1.14.19.-). Catalysed by NADPH-dependent stearoyl-CoA 9-desaturase: G655_25780; stearoyl-CoA 9-desaturase NADPH oxidoreductase: G655_25785.

The pathway described above: Fatty acid metabolism - Pseudomonas aeruginosa B136-33
KEGG pathway psg01212
Class: Pathway map

## Modules complete in this genome
  beta-Oxidation, acyl-CoA synthesis (M00086)
  Fatty acid biosynthesis, initiation (M00082)
  Fatty acid biosynthesis, elongation (M00083)
  beta-Oxidation (M00087)
